One subsystem of 16bestgem Phaeodactylum tricornutum, a genome-scale metabolic model of Phaeodactylum tricornutum: 3 reactions and 7 genes.

1. myo-Inositol:oxygen oxidoreductase
   dioxygen + myo-inositol => aldehydo-D-glucuronate + H2O + H+  (cytosol)
   Genes: PHATRDRAFT_45657

2. L-Gulonate:NADP+ 6-oxidoreductase
   aldehydo-D-glucuronate + NADPH + H+ => L-gulonate + NADP+  (cytosol)
   Genes: PHATRDRAFT_41470

3. D-glucono-1,5-lactone lactonohydrolase
   H2O + L-gulono-1,4-lactone <=> H+ + L-gulonate  (cytosol)
   Genes: (PHATRDRAFT_37260) or (PHATRDRAFT_49418 and PHATRDRAFT_49420) or (PHATRDRAFT_46044) or (PHATRDRAFT_49486)

Subsystem: PWY-8142